One subsystem of Tdel_smetana (saranicolesousa/S4WC), a genome-scale metabolic model of an organism or community that the file does not name: 21 reactions and 17 genes.
The model file names no subsystems; reactions are grouped by the subsystem or pathway that their identifiers have in BiGG, VMH, KEGG or MetaCyc, so a group may be only a fragment of its pathway.

1. L-Alanine:glyoxylate aminotransferase (2.6.1.44)
   L-alanine zwitterion + glyoxylate => glycine zwitterion + pyruvate  (cytosol)
   Genes: CCE90951
   KEGG R00369

2. D-Aspartate:oxygen oxidoreductase (deaminating) (1.4.3.1|1.4.3.15)
   D-aspartate zwitterion + H2O + dioxygen => ammonium + hydrogen peroxide + oxaloacetate(2-)  (peroxisome)
   Genes: CCE91850
   KEGG R00359

3. L-Aspartate:2-oxoglutarate aminotransferase (2.6.1.1)
   L-glutamate + oxaloacetate(2-) <=> 2-oxoglutarate + L-aspartate  (peroxisome)
   Genes: CCE89583 or CCE89526
   KEGG R00355

4. succinate-semialdehyde:NADP+ oxidoreductase (1.2.1.16|1.2.1.79)
   H2O + NADP(3-) + succinicate semialdehyde(1-) => 2 H+ + NADPH(4-) + succinate(2-)  (cytosol)
   Genes: CCE92007 or CCE90571
   KEGG R00714

5. L-glutamate:NADP+ oxidoreductase (deaminating) (1.4.1.3|1.4.1.4|1.4.1.13)
   2-oxoglutarate + H+ + NADPH(4-) + ammonium => L-glutamate + H2O + NADP(3-)  (cytosol)
   Genes: CCE94056 or CCE91021
   KEGG R00248

6. L-glutamate:NAD+ oxidoreductase (deaminating) (1.4.1.2|1.4.1.3)
   L-glutamate + H2O + NAD(1-) => 2-oxoglutarate + H+ + NADH(2-) + ammonium  (cytosol)
   Genes: CCE89441
   KEGG R00243

7. L-glutamate:NAD+ oxidoreductase (transaminating) (1.4.1.14)
   2-oxoglutarate + L-glutamine zwitterion + H+ + NADH(2-) => 2 L-glutamate + NAD(1-)  (cytosol)
   Genes: CCE91076
   KEGG R00093

8. L-Aspartate:2-oxoglutarate aminotransferase (2.6.1.1)
   L-glutamate + oxaloacetate(2-) <=> 2-oxoglutarate + L-aspartate  (cytosol)
   Genes: CCE89583 or CCE89526
   KEGG R00355

9. 4-aminobutanoate:2-oxoglutarate aminotransferase (2.6.1.19)
   4-aminobutanoate + 2-oxoglutarate + H+ => L-glutamate + succinicate semialdehyde(1-)  (cytosol)
   Genes: CCE89583 or CCE89526
   KEGG R01648

10. L-glutamate 1-carboxy-lyase (4-aminobutanoate-forming) (4.1.1.15)
   L-glutamate => 4-aminobutanoate + CO2  (cytosol)
   Genes: CCE90225
   KEGG R00261

11. L-Glutamate:ammonia ligase (ADP-forming) (6.3.1.2)
   ATP(4-) + L-glutamate + ammonium => ADP(3-) + L-glutamine zwitterion + H+ + phosphate  (cytosol)
   Genes: CCE91202
   KEGG R00253

12. (1.4.1.13|1.4.7.1|3.5.1.2|3.5.1.38|4.3.3.6|6.3.4.2|6.3.5.2|6.3.5.4|6.3.5.5), EC 1.4.1.14, 4.3.2.10, 6.3.5.13
   L-glutamine zwitterion + H2O => L-glutamate + ammonium  (cytosol)
   Genes: CCE91076
   KEGG R00256

13. L-glutamine:D-fructose-6-phosphate isomerase (deaminating) (2.6.1.16)
   beta-D-fructofuranose 6-phosphate(2-) + L-glutamine zwitterion => alpha-D-glucosamine 6-phosphate + L-glutamate  (cytosol)
   Genes: CCE89583 or CCE89526
   KEGG R00768

14. L-aspartate:L-glutamine amido-ligase (AMP-forming) (6.3.5.4)
   L-aspartate + ATP(4-) + L-glutamine zwitterion + H2O => AMP(2-) + L-asparagine zwitterion + L-glutamate + H+ + diphosphate(3-)  (cytosol)
   Genes: CCE92136
   KEGG R00578

15. L-asparagine amidohydrolase (3.5.1.1|3.5.1.38|3.5.5.4)
   L-asparagine zwitterion + H2O => L-aspartate + ammonium  (cytosol)
   Genes: CCE92514
   KEGG R00485

16. L-Citrulline:L-aspartate ligase (AMP-forming) (6.3.4.5)
   L-aspartate + ATP(4-) + L-citrulline zwitterion => AMP(2-) + (N(omega)-L-arginino)succinate(1-) + H+ + diphosphate(3-)  (cytosol)
   Genes: CCE92037
   KEGG R01954

17. 2-(Nomega-L-arginino)succinate arginine-lyase (fumarate-forming) (4.3.2.1)
   (N(omega)-L-arginino)succinate(1-) <=> L-argininium + fumarate(2-)  (cytosol)
   Genes: CCE91806
   KEGG R01086

18. succinate-semialdehyde:NADP+ oxidoreductase (1.2.1.16|1.2.1.79)
   H2O + NADP(3-) + succinicate semialdehyde(1-) => 2 H+ + NADPH(4-) + succinate(2-)  (mitochondrion)
   Genes: CCE92007 or CCE90571
   KEGG R00714

19. L-Aspartate:2-oxoglutarate aminotransferase (2.6.1.1)
   L-glutamate + oxaloacetate(2-) <=> 2-oxoglutarate + L-aspartate  (mitochondrion)
   Genes: CCE89583 or CCE89526
   KEGG R00355

20. 4-aminobutanoate:2-oxoglutarate aminotransferase (2.6.1.19)
   4-aminobutanoate + 2-oxoglutarate + H+ => L-glutamate + succinicate semialdehyde(1-)  (mitochondrion)
   Genes: CCE89583 or CCE89526
   KEGG R01648

21. L-Alanine:2-oxoglutarate aminotransferase (2.6.1.2)
   L-glutamate + pyruvate => 2-oxoglutarate + L-alanine zwitterion  (mitochondrion)
   Genes: CCE93201
   KEGG R00258

Subsystem: Alanine, aspartate and glutamate metabolism